One subsystem of bin_48 (msysbio/microbetag), a genome-scale metabolic model of an organism or community that the file does not name: 8 reactions and 2 genes.
The model file names no subsystems; reactions are grouped by the subsystem or pathway that their identifiers have in BiGG, VMH, KEGG or MetaCyc, so a group may be only a fragment of its pathway.

1. Betaine-aldehyde dehydrogenase, EC 1.2.1.8
   Betaine aldehyde + H2O + NADP+ -> Glycine betaine + 2 H+ + NADPH  (cytosol)
   Genes: SCN18_26_2_15_R4_B_scaffold_34_187253_188725__
   Rhea 30067, 30068; KEGG R02566; MetaNetX MNXR96238

2. Glycine betaine demethylase
   Glycine betaine + H2O + O2 -> N,N-Dimethylglycine + Formaldehyde + Hydrogen peroxide  (cytosol)

3. Dimethylglycine dehydrogenase
   N,N-Dimethylglycine + H2O + NAD+ <-> Formaldehyde + H+ + NADH + Sarcosine  (cytosol)

4. CHOLINE-SULFATASE-RXN, EC 3.1.6.6
   Choline sulfate + H2O -> Choline + H+ + Sulfate  (cytosol)
   Genes: SCN18_26_2_15_R4_B_scaffold_278_281873_283555__
   Rhea 20820, 20821; KEGG R01028; MetaNetX MNXR96704

5. Carnitine 3 dehydrogenase
   L-Carnitine + NAD+ -> 3 dehydrocarnitine + H+ + NADH  (cytosol)

6. 3 oxoacid CoA transferase  Succinyl CoA dehydrocarnitine
   3 dehydrocarnitine + Succinyl-CoA -> 3 dehydrocarnitine coenzyme A + Succinate  (cytosol)

7. Glycine betaine CoA C acetyltransferase
   CoA + 3 dehydrocarnitine coenzyme A <-> Acetyl-CoA + Glycine betaine coenzyme A  (cytosol)

8. Glycine betaine CoA thioesterase
   Glycine betaine coenzyme A + H2O -> CoA + Glycine betaine + H+  (cytosol)

Subsystem: Alternate Carbon and Nitrogen source, Amines and Polyamines Metabolism